Pathway: Ether lipid metabolism - Pseudoalteromonas sp. Bsw20308
KEGG pathway pbw00565
Organism: Pseudoalteromonas sp. Bsw20308 (Prokaryotes > Bacteria > other Gammaproteobacteria > Pseudoalteromonas)
Genes are placed on KEGG's reference pathway by orthology. The organism may not use every step.
Class: Metabolism > Lipid metabolism

## Reactions
  O-1-Alk-1-enyl-2-acyl-sn-glycero-3-phosphoethanolamine => 1-(1-Alkenyl)-sn-glycero-3-phosphoethanolamine. O-1-Alk-1-enyl-2-acyl-sn-glycero-3-phosphoethanolamine + H2O <=> 1-(1-Alkenyl)-sn-glycero-3-phosphoethanolamine + Carboxylate (R07379, EC 3.1.1.4). Catalysed by phospholipase A1/A2: D172_001215.
  1-Radyl-2-acyl-sn-glycero-3-phosphocholine => 1-Organyl-2-lyso-sn-glycero-3-phosphocholine. 1-Radyl-2-acyl-sn-glycero-3-phosphocholine + H2O <=> 1-Organyl-2-lyso-sn-glycero-3-phosphocholine + Carboxylate (R07387, EC 3.1.1.4). Catalysed by phospholipase A1/A2: D172_001215.
